One subsystem of Lactobacillus crispatus 125-2-CHN (Tjmoutinho/Lactobacillus), a genome-scale metabolic model of Lactobacillus crispatus: 9 reactions and 8 genes.
The model file names no subsystems; reactions are grouped by the subsystem or pathway that their identifiers have in BiGG, VMH, KEGG or MetaCyc, so a group may be only a fragment of its pathway.

1. ATP:(R)-mevalonate 5-phosphotransferase, EC 2.7.1.36
   ATP + Mevalonic acid ⇌ ADP + H+ + 5-phosphomevalonate  (cytosol)
   Genes: 575595_._3_._peg_._415 or 575595_._3_._peg_._1447

2. ATP:(R)-5-phosphomevalonate phosphotransferase, EC 2.7.4.2
   ATP + H+ + 5-phosphomevalonate ⇌ ADP + 5-diphosphomevalonate  (cytosol)
   Genes: 575595_._3_._peg_._417

3. ATP:(R)-5-diphosphomevalonate carboxy-lyase (adding ATP; isopentenyl-diphosphate-forming), EC 4.1.1.33
   ATP + 5-diphosphomevalonate → ADP + Phosphate + CO2 + Isopentenyldiphosphate  (cytosol)
   Genes: 575595_._3_._peg_._416

4. Isopentenyl-diphosphate delta3-delta2-isomerase, EC 5.3.3.2
   Isopentenyldiphosphate ⇌ DMAPP  (cytosol)
   Genes: 575595_._3_._peg_._418

5. Dimethylallyl-diphosphate:isopentenyl-diphosphate, EC 2.5.1.1
   Isopentenyldiphosphate + DMAPP → PPi + H+ + Geranyldiphosphate  (cytosol)
   Genes: 575595_._3_._peg_._557

6. Geranyl-diphosphate:isopentenyl-diphosphate geranyltrans-transferase, EC 2.5.1.10
   Isopentenyldiphosphate + Geranyldiphosphate → PPi + H+ + Farnesyldiphosphate  (cytosol)
   Genes: 575595_._3_._peg_._557 or 575595_._3_._peg_._557

7. Undecaprenyl diphosphate synthase, EC 2.5.1.31
   8 Isopentenyldiphosphate + Farnesyldiphosphate ⇌ 8 PPi + 8 H+ + Bactoprenyl diphosphate  (cytosol)
   Genes: 575595_._3_._peg_._499

8. (2E,6E)-farnesyl-diphosphate:isopentenyl-diphosphate farnesyltranstransferase (adding 3 isopentenyl units), EC 2.5.1.83
   3 Isopentenyldiphosphate + Farnesyldiphosphate → 3 PPi + 3 H+ + all-trans-Hexaprenyl diphosphate  (cytosol)

9. (R)-Mevalonate:NAD+ oxidoreductase (CoA-acetylating), EC 1.1.1.88
   2 NAD + CoA + Mevalonic acid ⇌ 2 NADH + 2 H+ + HMG-CoA  (cytosol)
   Genes: 575595_._3_._peg_._1939

Subsystem: Terpenoid backbone biosynthesis